One subsystem of AGORA2 Paenisporosarcina sp HGH0030, a genome-scale metabolic model of Paenisporosarcina sp HGH0030, version 2.01: 23 reactions and 18 genes.
Reactions are grouped by the subsystem they have in other AGORA2 strains.

1. Carbamoyl-Phosphate Synthase (Glutamine-Hydrolysing), EC 6.3.5.5
   2 ATP + L-glutamine + H2O + Bicarbonate => 2 ADP + Carbamoyl phosphate + L-glutamate + 2 H+ + phosphate  (cytoplasm)
   Genes: (HMPREF1210_RS03505 or HMPREF1210_RS06065) and HMPREF1210_RS06070

2. aspartate carbamoyltransferase, EC 2.1.3.2
   L-aspartate + Carbamoyl phosphate => N-Carbamoyl-L-aspartate + H+ + phosphate  (cytoplasm)
   Genes: HMPREF1210_RS06080

3. Dihydroorotase, EC 3.5.2.3
   (S)-dihydroorotate + H2O <=> N-Carbamoyl-L-aspartate + H+  (cytoplasm)
   Genes: HMPREF1210_RS06075

4. CTP Synthase (Glutamine), EC 6.3.4.2
   ATP + L-glutamine + H2O + UTP => ADP + CTP + L-glutamate + 2 H+ + phosphate  (cytoplasm)
   Genes: HMPREF1210_RS08675

5. dihydoorotic acid dehydrogenase (quinone8), EC 1.3.5.2
   (S)-dihydroorotate + Ubiquinone-8 => Orotate + Ubiquinol-8  (cytoplasm)
   Genes: HMPREF1210_RS06055 and HMPREF1210_RS06060

6. Orotidine-5-phosphate pyrophosphate phosphoribosyltransferase, EC 2.4.2.10
   Orotate + 5-Phospho-alpha-D-ribose 1-diphosphate => Orotidine 5-phosphate + Diphosphate  (cytoplasm)
   Genes: HMPREF1210_RS06045

7. Orotidine-5-Phosphate Decarboxylase, EC 4.1.1.23
   H+ + Orotidine 5-phosphate => CO2 + UMP  (cytoplasm)
   Genes: HMPREF1210_RS06050

8. dihydroorotic acid (menaquinone-8), EC 1.3.5.2
   (S)-dihydroorotate + Menaquinone 8 => Menaquinol 8 + Orotate  (cytoplasm)
   Genes: HMPREF1210_RS06055 and HMPREF1210_RS06060

9. Uridine Kinase (ATP:Uridine), EC 2.7.1.213, 2.7.1.48
   ATP + Uridine => ADP + H+ + UMP  (cytoplasm)
   Genes: HMPREF1210_RS01655 or HMPREF1210_RS13915

10. cytidine kinase (dCTP:Cytidine), EC 2.7.1.48
   Cytidine + dCTP => CMP + dCDP + H+  (cytoplasm)
   Genes: HMPREF1210_RS01655

11. cytidine kinase (dUTP:Cytidine), EC 2.7.1.48
   Cytidine + dUTP => CMP + dUDP + H+  (cytoplasm)
   Genes: HMPREF1210_RS01655

12. cytidine kinase (dATP:Cytidine), EC 2.7.1.48
   Cytidine + dATP => CMP + dADP + H+  (cytoplasm)
   Genes: HMPREF1210_RS01655

13. cytidine kinase (dGTP:Cytidine), EC 2.7.1.48
   Cytidine + dGTP => CMP + dGDP + H+  (cytoplasm)
   Genes: HMPREF1210_RS01655

14. cytidine kinase (dTTP:Cytidine), EC 2.7.1.48
   Cytidine + dTTP => CMP + dTDP + H+  (cytoplasm)
   Genes: HMPREF1210_RS01655

15. uridine kinase (GTP:Uridine), EC 2.7.1.48
   GTP + Uridine => GDP + H+ + UMP  (cytoplasm)
   Genes: HMPREF1210_RS01655 or HMPREF1210_RS13915

16. uridine kinase (ITP:Uridine), EC 2.7.1.48
   ITP(3-) + Uridine => H+ + IDP(3-) + UMP  (cytoplasm)
   Genes: HMPREF1210_RS01655 or HMPREF1210_RS13915

17. uridine kinase (UTP:Uridine), EC 2.7.1.48
   Uridine + UTP => H+ + UDP + UMP  (cytoplasm)
   Genes: HMPREF1210_RS01655

18. uridine kinase (dCTP:Uridine), EC 2.7.1.48
   dCTP + Uridine => dCDP + H+ + UMP  (cytoplasm)
   Genes: HMPREF1210_RS01655

19. uridine kinase (dUTP:Uridine), EC 2.7.1.48
   dUTP + Uridine => dUDP + H+ + UMP  (cytoplasm)
   Genes: HMPREF1210_RS01655

20. uridine kinase (dATP:Uridine), EC 2.7.1.48
   dATP + Uridine => dADP + H+ + UMP  (cytoplasm)
   Genes: HMPREF1210_RS01655

21. uridine kinase (dGTP:Uridine), EC 2.7.1.48
   dGTP + Uridine => dGDP + H+ + UMP  (cytoplasm)
   Genes: HMPREF1210_RS01655

22. uridine kinase (dTTP:Uridine), EC 2.7.1.48
   dTTP + Uridine => dTDP + H+ + UMP  (cytoplasm)
   Genes: HMPREF1210_RS01655

23. yUMP synthetase, EC 4.2.1.70
   alpha-D-Ribose 5-phosphate + uracil <=> H2O + Pseudouridine 5-phosphate  (cytoplasm)
   Genes: (HMPREF1210_RS05340 and HMPREF1210_RS16855) or (HMPREF1210_RS04625 and HMPREF1210_RS00275 and unknown gene and (HMPREF1210_RS13225 or HMPREF1210_RS06095) and unknown genes

Genes: HMPREF1210_RS06080, HMPREF1210_RS03505, HMPREF1210_RS06065, HMPREF1210_RS06070, HMPREF1210_RS08675, HMPREF1210_RS06055, HMPREF1210_RS06060, HMPREF1210_RS06075, HMPREF1210_RS06050, HMPREF1210_RS06045, HMPREF1210_RS01655, HMPREF1210_RS13915, HMPREF1210_RS05340, HMPREF1210_RS16855, HMPREF1210_RS04625, HMPREF1210_RS00275, HMPREF1210_RS13225, HMPREF1210_RS06095

Subsystem: Pyrimidine synthesis